One subsystem of AGORA2 Streptococcus mitis SK616, a genome-scale metabolic model of Streptococcus mitis SK616, version 2.01: 5 reactions and 2 genes.

- CMP-N-acetyl-beta-neuraminate(2-) + ganglioside GM1 ⇌ CMP + GD1b + H+ in the cytosol. GD1b synthase, encoded by HMPREF1045_RS07195.
- N-Acetyl-D-galactosaminyl-1,4-beta-N-acetylneuraminyl-2,3-alpha-D- galactosyl-1,4-beta-D-glucosylceramide + CMP-N-acetyl-beta-neuraminate(2-) ⇌ CMP + GD2 + H+ in the cytosol. GD2 synthase, encoded by HMPREF1045_RS07195.
- CMP-N-acetyl-beta-neuraminate(2-) + GT1a ⇌ CMP + GQ1 + H+ in the cytosol. GQ1 synthase, encoded by HMPREF1045_RS07195.
- CMP-N-acetyl-beta-neuraminate(2-) + N-acetylneuraminosyl-D-galactosyl-N-acetyl-D-galactosaminyl-(N-acetylneuraminosyl)-D-galactosyl-D-glucosylceramide dianion ⇌ CMP + GT1b + H+ in the cytosol. GT1b synthase, encoded by HMPREF1045_RS07195.
- GT1b + H2O → N-acetylneuraminate + GD1b in the cytosol. Sialidase, Cytosol (Neu2), encoded by HMPREF1045_RS04025.

Subsystem: O-glycan degradation